Path2Models BMID000000141527: Pantothenate and CoA biosynthesis
Organism: Clostridiales genomosp. BVAB3 (strain UPII9-5)
8 reactions and 5 genes.
The model assigns no subsystems; reactions are grouped by the KEGG pathway of their KEGG reaction, so a group may be only a fragment of its pathway. Arrows are two-way because the pipeline did not curate directions.

reaction | equation | compartment | EC | gene rule | PMID
MNXR1772_i: ATP:dephospho-CoA 3'-phosphotransferase | H(+) + CoA + ADP ⇌ ATP + 3'-dephospho-CoA(2-) | intracellular | 2.7.1.24 | HMPREF0868_0854 | -
MNXR4514_i: ATP:pantetheine-4'-phosphate adenylyltransferase | H(+) + ATP + D-pantetheine 4'-phosphate ⇌ diphosphate(3-) + 3'-dephospho-CoA(2-) | intracellular | 2.7.7.3 | HMPREF0868_0351 | -
MNXR1773_i: Dephospho-CoA nucleotidohydrolase | H2O + 3'-dephospho-CoA(2-) ⇌ 2 H(+) + AMP + D-pantetheine 4'-phosphate | intracellular | 3.6.1.9 | HMPREF0868_0351 | -
MNXR4382_i: N-[(R)-4'-Phosphopantothenoyl]-L-cysteine carboxy-lyase | H(+) + N-[(R)-4-phosphonatopantothenoyl]-L-cysteinate ⇌ CO(2) + D-pantetheine 4'-phosphate | intracellular | 4.1.1.36 | HMPREF0868_0650 | -
MNXR4401_i: (R)-4'-Phosphopantothenate:L-cysteine ligase | H(+) + diphosphate(3-) + AMP + N-[(R)-4-phosphonatopantothenoyl]-L-cysteinate ⇌ ATP + (R)-4'-phosphopantothenate + L-cysteine zwitterion | intracellular | 6.3.2.5 | HMPREF0868_0650 | -
MNXR4400_i: (R)-4'-Phosphopantothenate:L-cysteine ligase | (R)-4'-phosphopantothenate + L-cysteine zwitterion + CTP(3-) ⇌ H(+) + diphosphate(3-) + CMP + N-[(R)-4-phosphonatopantothenoyl]-L-cysteinate | intracellular | 6.3.2.5 | HMPREF0868_0650 | -
MNXR35618_i: CoA:apo-[acyl-carrier-protein] pantetheinephosphotransferase | CoA + apo-[acyl-carrier protein] ⇌ adenosine 3',5'-bisphosphate + holo-[acyl-carrier protein] | intracellular | 2.7.8.-, 2.7.8.7 | HMPREF0868_0617 | -
MNXR1788_i: (R)-Pantoate:NADP+ 2-oxidoreductase | H(+) + NADPH + 2-dehydropantoate ⇌ NADP(+) + (R)-pantoate | intracellular | 1.1.1.169 | HMPREF0868_0402 | -

Genes: HMPREF0868_0854, HMPREF0868_0617, HMPREF0868_0650, HMPREF0868_0402, HMPREF0868_0351